A KEGG organism pathway
Organism: Rhodopseudomonas palustris BisB5 (Prokaryotes > Bacteria > Alphaproteobacteria > Rhodopseudomonas)
Derived from the reference map by orthology, which does not show that the pathway is active here.

[Reaction sequence 1]
1) Acetyl-CoA + Oxaloacetate <=> Citrate. Citrate + CoA <=> Acetyl-CoA + H2O + Oxaloacetate (R00351, EC 2.3.3.1). Catalysed by citrate synthase: RPD_2843.
2) Citrate <=> Isocitrate. Citrate <=> cis-Aconitate + H2O (R01325, EC 4.2.1.3). Catalysed by aconitate hydratase: RPD_0525. Then: Isocitrate <=> cis-Aconitate + H2O (R01900, EC 4.2.1.3). Catalysed by aconitate hydratase: RPD_0525. Alternatively: Citrate <=> Isocitrate (R01324, EC 4.2.1.3). Catalysed by aconitate hydratase: RPD_0525.
3) Isocitrate => 2-Oxoglutarate. Isocitrate + NADP+ <=> Oxalosuccinate + NADPH + H+ (R01899, EC 1.1.1.42). Catalysed by isocitrate dehydrogenase: RPD_1737. Then: Oxalosuccinate <=> 2-Oxoglutarate + CO2 (R00268, EC 1.1.1.42). Catalysed by isocitrate dehydrogenase: RPD_1737. Alternatively: Isocitrate + NADP+ <=> 2-Oxoglutarate + CO2 + NADPH + H+ (R00267, EC 1.1.1.42). Catalysed by isocitrate dehydrogenase: RPD_1737.
4) 2-Oxoglutarate + Enzyme N6-(lipoyl)lysine => [Dihydrolipoyllysine-residue succinyltransferase] S-succinyldihydrolipoyllysine. 2-Oxoglutarate + Thiamin diphosphate <=> 3-Carboxy-1-hydroxypropyl-ThPP + CO2 (R00621, EC 1.2.4.2). Catalysed by 2-oxoglutarate dehydrogenase E1 component: RPD_0544. Then: 3-Carboxy-1-hydroxypropyl-ThPP + Enzyme N6-(lipoyl)lysine <=> [Dihydrolipoyllysine-residue succinyltransferase] S-succinyldihydrolipoyllysine + Thiamin diphosphate (R03316, EC 1.2.4.2). Catalysed by 2-oxoglutarate dehydrogenase E1 component: RPD_0544. Alternatively: 2-Oxoglutarate + Enzyme N6-(lipoyl)lysine <=> [Dihydrolipoyllysine-residue succinyltransferase] S-succinyldihydrolipoyllysine + CO2 (R01700, EC 1.2.4.2). Catalysed by 2-oxoglutarate dehydrogenase E1 component: RPD_0544.
5) [Dihydrolipoyllysine-residue succinyltransferase] S-succinyldihydrolipoyllysine <=> Succinyl-CoA + Enzyme N6-(dihydrolipoyl)lysine. Succinyl-CoA + Enzyme N6-(dihydrolipoyl)lysine <=> CoA + [Dihydrolipoyllysine-residue succinyltransferase] S-succinyldihydrolipoyllysine (R02570, EC 2.3.1.61). Catalysed by 2-oxoglutarate dehydrogenase E2 component (dihydrolipoamide succinyltransferase): RPD_0545.
6) Enzyme N6-(dihydrolipoyl)lysine <=> Enzyme N6-(lipoyl)lysine. Enzyme N6-(dihydrolipoyl)lysine + NAD+ <=> Enzyme N6-(lipoyl)lysine + NADH + H+ (R07618, EC 1.8.1.4). Catalysed by dihydrolipoyl dehydrogenase: RPD_0550, RPD_2807.
Alternative to steps 4-5: 2-Oxoglutarate <=> Succinyl-CoA. 2 Reduced ferredoxin + Succinyl-CoA + CO2 + 2 H+ <=> 2 Oxidized ferredoxin + 2-Oxoglutarate + CoA (R01197, EC 1.2.7.11, 1.2.7.3). Catalysed by 2-oxoglutarate/2-oxoacid ferredoxin oxidoreductase subunit alpha: RPD_1532, RPD_4011; 2-oxoglutarate/2-oxoacid ferredoxin oxidoreductase subunit beta: RPD_1531, RPD_4010; 2-oxoglutarate ferredoxin oxidoreductase subunit gamma: RPD_4009.
7) Succinyl-CoA <=> Succinate. ATP + Succinate + CoA <=> ADP + Orthophosphate + Succinyl-CoA (R00405, EC 6.2.1.5). Catalysed by succinyl-CoA synthetase alpha subunit: RPD_0539; succinyl-CoA synthetase beta subunit: RPD_0536. Alternatively: Succinyl-CoA + Acetate <=> Acetyl-CoA + Succinate (R10343, EC 2.8.3.18). Catalysed by succinyl-CoA:acetate CoA-transferase: RPD_0322.
8) Succinate <=> Fumarate. Quinone + Succinate <=> Hydroquinone + Fumarate (R02164, EC 1.3.5.1). Catalysed by succinate dehydrogenase flavoprotein subunit: RPD_0479; succinate dehydrogenase iron-sulfur subunit: RPD_0478; succinate dehydrogenase cytochrome b subunit: RPD_0481; succinate dehydrogenase membrane anchor subunit: RPD_0480.
9) Fumarate <=> (S)-Malate. (S)-Malate <=> Fumarate + H2O (R01082, EC 4.2.1.2). Catalysed by fumarate hydratase, class I: RPD_1708; fumarate hydratase, class II: RPD_3360.
10) (S)-Malate <=> Oxaloacetate. (S)-Malate + NAD+ <=> Oxaloacetate + NADH + H+ (R00342, EC 1.1.1.37). Catalysed by malate dehydrogenase: RPD_0535.

[Reaction sequence 2]
1) Pyruvate + Thiamin diphosphate => 2-(alpha-Hydroxyethyl)thiamine diphosphate. Pyruvate + Thiamin diphosphate <=> 2-(alpha-Hydroxyethyl)thiamine diphosphate + CO2 (R00014, EC 1.2.4.1). Catalysed by pyruvate dehydrogenase E1 component subunit alpha: RPD_2812; pyruvate dehydrogenase E1 component subunit beta: RPD_2811; pyruvate dehydrogenase E1 component: RPD_2214.
2) 2-(alpha-Hydroxyethyl)thiamine diphosphate + Enzyme N6-(lipoyl)lysine <=> [Dihydrolipoyllysine-residue acetyltransferase] S-acetyldihydrolipoyllysine + Thiamin diphosphate (R03270, EC 1.2.4.1). Catalysed by pyruvate dehydrogenase E1 component subunit alpha: RPD_2812; pyruvate dehydrogenase E1 component subunit beta: RPD_2811; pyruvate dehydrogenase E1 component: RPD_2214.
3) [Dihydrolipoyllysine-residue acetyltransferase] S-acetyldihydrolipoyllysine <=> Acetyl-CoA + Enzyme N6-(dihydrolipoyl)lysine. Acetyl-CoA + Enzyme N6-(dihydrolipoyl)lysine <=> CoA + [Dihydrolipoyllysine-residue acetyltransferase] S-acetyldihydrolipoyllysine (R02569, EC 2.3.1.12). Catalysed by pyruvate dehydrogenase E2 component (dihydrolipoyllysine-residue acetyltransferase): RPD_2809.
Alternative to steps 1-3: Pyruvate => Acetyl-CoA. Pyruvate + CoA + NAD+ <=> Acetyl-CoA + CO2 + NADH + H+ (R00209, EC 1.2.1.104). Catalysed by pyruvate dehydrogenase E1 component subunit alpha: RPD_2812; pyruvate dehydrogenase E1 component subunit beta: RPD_2811; pyruvate dehydrogenase E1 component: RPD_2214; dihydrolipoyl dehydrogenase: RPD_0550, RPD_2807; pyruvate dehydrogenase E2 component (dihydrolipoyllysine-residue acetyltransferase): RPD_2809. Alternatively: 2 Reduced ferredoxin + Acetyl-CoA + CO2 + 2 H+ <=> 2 Oxidized ferredoxin + Pyruvate + CoA (R01196, EC 1.2.7.1, 1.2.7.11). Catalysed by 2-oxoglutarate/2-oxoacid ferredoxin oxidoreductase subunit alpha: RPD_1532, RPD_4011; 2-oxoglutarate/2-oxoacid ferredoxin oxidoreductase subunit beta: RPD_1531, RPD_4010; pyruvate-ferredoxin/flavodoxin oxidoreductase: RPD_0959. Alternatively: Pyruvate + CoA + Oxidized flavodoxin <=> Acetyl-CoA + CO2 + Reduced flavodoxin (R10866, EC 1.2.8.1). Catalysed by pyruvate-ferredoxin/flavodoxin oxidoreductase: RPD_0959.
4) Enzyme N6-(dihydrolipoyl)lysine <=> Enzyme N6-(lipoyl)lysine. Reaction R07618 (RPD_0550, RPD_2807), as in step 6 of reaction sequence 1.

[Further reactions]
Oxaloacetate => Phosphoenolpyruvate. ATP + Oxaloacetate <=> ADP + Phosphoenolpyruvate + CO2 (R00341, EC 4.1.1.49). Catalysed by phosphoenolpyruvate carboxykinase (ATP): RPD_0365.

[Compounds on the reference map, across all species]
Pyruvate; Acetyl-CoA; 2-Oxoglutarate; Oxaloacetate; Succinate; Thiamin diphosphate; Phosphoenolpyruvate; Succinyl-CoA; Fumarate; (S)-Malate; Citrate; Isocitrate; cis-Aconitate; 2-(alpha-Hydroxyethyl)thiamine diphosphate; Oxalosuccinate; 3-Carboxy-1-hydroxypropyl-ThPP; Enzyme N6-(lipoyl)lysine; Enzyme N6-(dihydrolipoyl)lysine; [Dihydrolipoyllysine-residue succinyltransferase] S-succinyldihydrolipoyllysine; [Dihydrolipoyllysine-residue acetyltransferase] S-acetyldihydrolipoyllysine

The pathway described above: Citrate cycle (TCA cycle) - Rhodopseudomonas palustris BisB5
KEGG pathway rpd00020
Class: Metabolism > Carbohydrate metabolism

The citrate cycle (TCA cycle, Krebs cycle) is an important aerobic pathway for the final steps of the oxidation of carbohydrates and fatty acids. The cycle starts with acetyl-CoA, the activated form of acetate, derived from glycolysis and pyruvate oxidation for carbohydrates and from beta oxidation of fatty acids. The two-carbon acetyl group in acetyl-CoA is transferred to the four-carbon compound of oxaloacetate to form the six-carbon compound of citrate. In a series of reactions two carbons in citrate are oxidized to CO2 and the reaction pathway supplies NADH for use in the oxidative phosphorylation and other metabolic processes. The pathway also supplies important precursor metabolites including 2-oxoglutarate. At the end of the cycle the remaining four-carbon part is transformed back to oxaloacetate. According to the genome sequence data, many organisms seem to lack genes for the full cycle, but contain genes for specific segments.

[Modules complete in this genome]
Citrate cycle, first carbon oxidation, oxaloacetate => 2-oxoglutarate (M00010)
Citrate cycle, second carbon oxidation, 2-oxoglutarate => oxaloacetate (M00011)
Gluconeogenesis, oxaloacetate => fructose-6P (M00003)
Citrate cycle (TCA cycle, Krebs cycle) (M00009)
Pyruvate oxidation, pyruvate => acetyl-CoA (M00307)

[Related pathways]
Glycolysis / Gluconeogenesis; Ascorbate and aldarate metabolism; Fatty acid biosynthesis; Fatty acid degradation; Oxidative phosphorylation; Arginine biosynthesis; Alanine, aspartate and glutamate metabolism; Valine, leucine and isoleucine degradation; Tyrosine metabolism; D-Amino acid metabolism; Glyoxylate and dicarboxylate metabolism
